AGORA2 Clostridium perfringens NCTC 8239: NAD metabolism
Organism: Clostridium perfringens NCTC 8239
18 reactions and 26 genes.

1. L-aspartate oxidase (ASPO1), EC 1.4.3.16
   L-aspartate + H2O + O2 => Hydrogen peroxide + Ammonium + Oxaloacetate  (cytosol)
   Genes: WP_003471363.1 or AC7_RS05445

2. L-aspartate oxidase (ASPO5), EC 1.4.3.16
   L-aspartate + Fumarate => H+ + Iminoaspartate + Succinate  (cytosol)

3. quinolinate synthase (QULNS), EC 4.1.99.-
   Dihydroxyacetone phosphate + Iminoaspartate => 2 H2O + phosphate + quinolinate(2-)  (cytosol)
   Genes: AC7_RS05450

4. Nicotinate-Nucleotide Diphosphorylase (Carboxylating) (NNDPR), EC 2.4.2.19
   2 H+ + 5-Phospho-alpha-D-ribose 1-diphosphate + quinolinate(2-) => CO2 + Nicotinate D-ribonucleotide + Diphosphate  (cytosol)
   Genes: AC7_RS05440 or (AC7_RS08135 or AC7_RS05785)

5. Nicotinate-Nucleotide Adenylyltransferase (NNATr), EC 2.7.7.1, 2.7.7.18
   ATP + H+ + Nicotinate D-ribonucleotide => Deamino-NAD+ + Diphosphate  (cytosol)
   Genes: AC7_RS01680 or (AC7_RS06515 or WP_003457862.1) or AC7_RS01680

6. NAD synthase (nh3) (NADS1), EC 6.3.1.5, 6.3.5.1
   ATP + Deamino-NAD+ + Ammonium => AMP + H+ + NAD+ + Diphosphate  (cytosol)
   Genes: AC7_RS10160 or WP_003471881.1

7. NAD Synthase (Glutamine-Hydrolysing) (NADS2), EC 6.3.5.1
   ATP + Deamino-NAD+ + L-glutamine + H2O => AMP + L-glutamate + H+ + NAD+ + Diphosphate  (cytosol)
   Genes: AC7_RS10160 or WP_003471881.1

8. Nicotinate-nucleotide dimethylbenzimidazole phosphoribosyltransferase (NNDMBRT), EC 2.4.2.21
   5,6-Dimethylbenzimidazole + Nicotinate D-ribonucleotide => N1-(5-Phospho-alpha-D-ribosyl)-5,6-dimethylbenzimidazole + H+ + Nicotinate  (cytosol)
   Genes: WP_003472284.1 or AC7_RS10280

9. NAPRTase (NAPRT), EC 2.4.2.11
   H+ + Nicotinate + 5-Phospho-alpha-D-ribose 1-diphosphate => Nicotinate D-ribonucleotide + Diphosphate  (cytosol)
   Genes: AC7_RS12005 or WP_003472768.1

10. Nicotinate D-Ribonucleotide Phosphohydrolase (NT5C), EC 3.1.3.-, 3.1.3.5
   H2O + Nicotinate D-ribonucleotide => Nicotinate D-ribonucleoside + phosphate  (cytosol)
   Genes: AC7_RS00820 or AC7_RS00825

11. nucleotide phosphatase (NP1_r), EC 2.4.2.1
   H+ + Nicotinate + alpha-D-Ribose 1-phosphate <=> Nicotinate D-ribonucleoside + phosphate  (cytosol)
   Genes: (AC7_RS05430 or AC7_RS10875 or AC7_RS06825) or (WP_003463799.1 or WP_003471273.1 or I6G60_RS02520 [WP_003456857.1])

12. L-aspartate oxidase (ASPO6), EC 1.4.3.16
   L-aspartate + O2 => Hydrogen peroxide + H+ + Iminoaspartate  (cytosol)
   Genes: AC7_RS05445 or WP_003471363.1

13. NAD Kinase (NADK), EC 2.7.1.23
   ATP + NAD+ => ADP + H+ + NADP+  (cytosol)
   Genes: AC7_RS00150

14. NAD kinase (dTTP) (NADK2), EC 2.7.1.23
   dTTP + NAD+ => dTDP + H+ + NADP+  (cytosol)
   Genes: AC7_RS00150

15. nicotinamide-nucleotide adenylyltransferase (NMNAT), EC 2.7.7.1, 2.7.7.18
   ATP + H+ + NMN => NAD+ + Diphosphate  (cytosol)
   Genes: (WP_003457862.1 or AC7_RS06515) or AC7_RS01680

16. NMN phosphatase (NMNPH), EC 3.1.3.2
   ADP + H+ + NMN => ATP + N-Ribosylnicotinamide  (cytosol)
   Genes: AC7_RS07695

17. Purine-Nucleoside Phosphorylase (PNP), EC 2.4.2.-, 2.4.2.1
   phosphate + N-Ribosylnicotinamide <=> H+ + Nicotinamide + alpha-D-Ribose 1-phosphate  (cytosol)
   Genes: (AC7_RS10875 or AC7_RS06825 or AC7_RS05430) or (WP_003471273.1 or I6G60_RS02520 [WP_003456857.1] or WP_003463799.1)

18. nicotinamidase (NNAM), EC 3.5.1.19
   H2O + Nicotinamide => Nicotinate + Ammonium  (cytosol)
   Genes: AC7_RS04605